One subsystem of Gut microbiome atlas model msp_0190, a genome-scale metabolic model of Bacteroides sp. CAG:530 (metagenomic species pangenome msp_0190): 4 reactions.
The model file names no subsystems; reactions are grouped by the subsystem or pathway that their identifiers have in BiGG, VMH, KEGG or MetaCyc, so a group may be only a fragment of its pathway.

1. 1,3,4,6-Tetrachloro-1,4-cyclohexadiene chlorohydrolase, EC 3.8.1.5
   H2O + 1,3,4,6-Tetrachloro-1,4-cyclohexadiene ⇌ H+ + Cl- + 2,4,5-Trichloro-2,5-cyclohexadiene-1-ol  (cytosol)

2. rxn03671, EC 3.8.1.5
   H2O + 2,4,5-Trichloro-2,5-cyclohexadiene-1-ol ⇌ H+ + Cl- + 2,5-Dichloro-2,5-cyclohexadiene-1,4-diol  (cytosol)

3. beta-hexachlorocyclohexane halidohydrolase, EC 3.8.1.5
   H2O + beta-BHC ⇌ H+ + Cl- + beta-2,3,4,5,6-Pentachlorocyclohexanol  (cytosol)

4. beta-2,3,4,5,6-Pentachlorocyclohexanol halidohydrolase, EC 3.8.1.5
   H2O + beta-2,3,4,5,6-Pentachlorocyclohexanol ⇌ H+ + Cl- + beta-2,3,5,6-Tetrachloro-1,4-cyclohexanediol  (cytosol)

Subsystem: Chlorocyclohexane and chlorobenzene degradation